A KEGG organism pathway
Organism: Acidovorax carolinensis P4 (Prokaryotes > Bacteria > Betaproteobacteria > Acidovorax)
Derived from the reference map by orthology, which does not show that the pathway is active here.
Only part of this genome's gene assignments is listed here.

## Reaction sequence 1 (genes listed for only part of it)
(1) Acetyl-[acyl-carrier protein] + Malonyl-[acyl-carrier protein] => Acetoacetyl-[acp]. Acetyl-[acyl-carrier protein] + Malonyl-[acyl-carrier protein] <=> Acetoacetyl-[acp] + CO2 + Acyl-carrier protein (R04355, EC 2.3.1.41). Catalysed by 3-oxoacyl-[acyl-carrier-protein] synthase I: CBP36_02915.
(2) Acetoacetyl-[acp] <=> (3R)-3-Hydroxybutanoyl-[acyl-carrier protein]. (3R)-3-Hydroxybutanoyl-[acyl-carrier protein] + NADP+ <=> Acetoacetyl-[acp] + NADPH + H+ (R04533, EC 1.1.1.100). Catalysed by 3-oxoacyl-[acyl-carrier protein] reductase: fabG (CBP36_12640), CBP36_16760.
(3) (3R)-3-Hydroxybutanoyl-[acyl-carrier protein] <=> But-2-enoyl-[acyl-carrier protein]. Reaction R04428.
(4) But-2-enoyl-[acyl-carrier protein] <=> Butyryl-[acp]. Reaction R04429 or R04430.
(5) Butyryl-[acp] + Malonyl-[acyl-carrier protein] => 3-Oxohexanoyl-[acp]. Butyryl-[acp] + Malonyl-[acyl-carrier protein] <=> 3-Oxohexanoyl-[acp] + CO2 + Acyl-carrier protein (R04952, EC 2.3.1.41). Catalysed by 3-oxoacyl-[acyl-carrier-protein] synthase I: CBP36_02915.
(6) 3-Oxohexanoyl-[acp] <=> (3R)-3-Hydroxyhexanoyl-[acyl-carrier protein]. (3R)-3-Hydroxyhexanoyl-[acyl-carrier protein] + NADP+ <=> 3-Oxohexanoyl-[acp] + NADPH + H+ (R04953, EC 1.1.1.100). Catalysed by 3-oxoacyl-[acyl-carrier protein] reductase: fabG, CBP36_16760.
(7) (3R)-3-Hydroxyhexanoyl-[acyl-carrier protein] <=> trans-Hex-2-enoyl-[acp]. Reaction R04954.
(8) trans-Hex-2-enoyl-[acp] <=> Hexanoyl-[acp]. Reaction R04955 or R04956.
(9) Hexanoyl-[acp] + Malonyl-[acyl-carrier protein] => 3-Oxooctanoyl-[acp]. Hexanoyl-[acp] + Malonyl-[acyl-carrier protein] <=> 3-Oxooctanoyl-[acp] + CO2 + Acyl-carrier protein (R04957, EC 2.3.1.41). Catalysed by 3-oxoacyl-[acyl-carrier-protein] synthase I: CBP36_02915.
(10) 3-Oxooctanoyl-[acp] <=> (3R)-3-Hydroxyoctanoyl-[acyl-carrier protein]. (3R)-3-Hydroxyoctanoyl-[acyl-carrier protein] + NADP+ <=> 3-Oxooctanoyl-[acp] + NADPH + H+ (R04536, EC 1.1.1.100). Catalysed by 3-oxoacyl-[acyl-carrier protein] reductase: fabG, CBP36_16760.
(11) (3R)-3-Hydroxyoctanoyl-[acyl-carrier protein] <=> trans-Oct-2-enoyl-[acp]. Reaction R04537.
(12) trans-Oct-2-enoyl-[acp] <=> Octanoyl-[acp]. Reaction R04958 or R04959.
(13) Octanoyl-[acp] + Malonyl-[acyl-carrier protein] => 3-Oxodecanoyl-[acp]. Octanoyl-[acp] + Malonyl-[acyl-carrier protein] <=> 3-Oxodecanoyl-[acp] + CO2 + Acyl-carrier protein (R04960, EC 2.3.1.41). Catalysed by 3-oxoacyl-[acyl-carrier-protein] synthase I: CBP36_02915.
(14) 3-Oxodecanoyl-[acp] <=> (3R)-3-Hydroxydecanoyl-[acyl-carrier protein]. (3R)-3-Hydroxydecanoyl-[acyl-carrier protein] + NADP+ <=> 3-Oxodecanoyl-[acp] + NADPH (R04534, EC 1.1.1.100). Catalysed by 3-oxoacyl-[acyl-carrier protein] reductase: fabG, CBP36_16760.
(15) (3R)-3-Hydroxydecanoyl-[acyl-carrier protein] <=> trans-Dec-2-enoyl-[acp]. Reaction R04535.
(16) trans-Dec-2-enoyl-[acp] <=> Decanoyl-[acp]. Reaction R04961 or R04962.
(17) Decanoyl-[acp] + Malonyl-[acyl-carrier protein] => 3-Oxododecanoyl-[acp]. Decanoyl-[acp] + Malonyl-[acyl-carrier protein] <=> 3-Oxododecanoyl-[acp] + CO2 + Acyl-carrier protein (R04963, EC 2.3.1.41). Catalysed by 3-oxoacyl-[acyl-carrier-protein] synthase I: CBP36_02915.
(18) 3-Oxododecanoyl-[acp] <=> (3R)-3-Hydroxydodecanoyl-[acyl-carrier protein]. (3R)-3-Hydroxydodecanoyl-[acyl-carrier protein] + NADP+ <=> 3-Oxododecanoyl-[acp] + NADPH + H+ (R04964, EC 1.1.1.100). Catalysed by 3-oxoacyl-[acyl-carrier protein] reductase: fabG, CBP36_16760.
(19) (3R)-3-Hydroxydodecanoyl-[acyl-carrier protein] <=> trans-Dodec-2-enoyl-[acp]. Reaction R04965.
(20) trans-Dodec-2-enoyl-[acp] <=> Dodecanoyl-[acyl-carrier protein]. Reaction R04724 or R04725.
(21) Dodecanoyl-[acyl-carrier protein] + Malonyl-[acyl-carrier protein] => 3-Oxotetradecanoyl-[acp]. Dodecanoyl-[acyl-carrier protein] + Malonyl-[acyl-carrier protein] <=> 3-Oxotetradecanoyl-[acp] + CO2 + Acyl-carrier protein (R04726, EC 2.3.1.41). Catalysed by 3-oxoacyl-[acyl-carrier-protein] synthase I: CBP36_02915.
(22) 3-Oxotetradecanoyl-[acp] <=> (3R)-3-Hydroxytetradecanoyl-[acyl-carrier protein]. (3R)-3-Hydroxytetradecanoyl-[acyl-carrier protein] + NADP+ <=> 3-Oxotetradecanoyl-[acp] + NADPH + H+ (R04566, EC 1.1.1.100). Catalysed by 3-oxoacyl-[acyl-carrier protein] reductase: fabG, CBP36_16760.
(23) (3R)-3-Hydroxytetradecanoyl-[acyl-carrier protein] <=> trans-Tetradec-2-enoyl-[acp]. Reaction R04568.
(24) trans-Tetradec-2-enoyl-[acp] <=> Tetradecanoyl-[acp]. Reaction R04966 or R04967.
(25) Tetradecanoyl-[acp] + Malonyl-[acyl-carrier protein] => 3-Oxohexadecanoyl-[acp]. Tetradecanoyl-[acp] + Malonyl-[acyl-carrier protein] <=> 3-Oxohexadecanoyl-[acp] + CO2 + Acyl-carrier protein (R04968, EC 2.3.1.41). Catalysed by 3-oxoacyl-[acyl-carrier-protein] synthase I: CBP36_02915.
(26) 3-Oxohexadecanoyl-[acp] <=> (3R)-3-Hydroxypalmitoyl-[acyl-carrier protein]. (3R)-3-Hydroxypalmitoyl-[acyl-carrier protein] + NADP+ <=> 3-Oxohexadecanoyl-[acp] + NADPH + H+ (R04543, EC 1.1.1.100). Catalysed by 3-oxoacyl-[acyl-carrier protein] reductase: fabG, CBP36_16760.
(27) (3R)-3-Hydroxypalmitoyl-[acyl-carrier protein] <=> trans-Hexadec-2-enoyl-[acp]. Reaction R04544.
(28) trans-Hexadec-2-enoyl-[acp] <=> Hexadecanoyl-[acp]. Reaction R04969 or R04970.

## Further reactions
  Acetyl-CoA <=> Malonyl-CoA. ATP + Acetyl-CoA + HCO3- <=> ADP + Orthophosphate + Malonyl-CoA (R00742, EC 6.4.1.2). Catalysed by acetyl-CoA carboxylase, biotin carboxylase subunit: CBP36_03970; acetyl-CoA carboxylase carboxyl transferase subunit alpha: CBP36_07065; acetyl-CoA carboxylase carboxyl transferase subunit beta: CBP36_14270; acetyl-CoA carboxylase biotin carboxyl carrier protein: CBP36_03965.
  Hexadecanoic acid => Palmitoyl-CoA. ATP + Hexadecanoic acid + CoA <=> AMP + Palmitoyl-CoA + Diphosphate (R01280, EC 6.2.1.3). Catalysed by long-chain-fatty-acid---CoA ligase: CBP36_02490, CBP36_09385, CBP36_18010.
  Acyl-[acyl-carrier protein] + Malonyl-[acyl-carrier protein] => 3-Oxoacyl-[acyl-carrier protein]. Acyl-[acyl-carrier protein] + Malonyl-[acyl-carrier protein] <=> 3-Oxoacyl-[acyl-carrier protein] + CO2 + Acyl-carrier protein (R02768, EC 2.3.1.41). Catalysed by 3-oxoacyl-[acyl-carrier-protein] synthase I: CBP36_02915.
  3-Oxoacyl-[acyl-carrier protein] <=> (3R)-3-Hydroxyacyl-[acyl-carrier protein]. (3R)-3-Hydroxyacyl-[acyl-carrier protein] + NADP+ <=> 3-Oxoacyl-[acyl-carrier protein] + NADPH + H+ (R02767, EC 1.1.1.100). Catalysed by 3-oxoacyl-[acyl-carrier protein] reductase: fabG, CBP36_16760.
  Hexadecanoyl-[acp] + Malonyl-[acyl-carrier protein] => 3-Oxostearoyl-[acp]. Hexadecanoyl-[acp] + Malonyl-[acyl-carrier protein] <=> 3-Oxostearoyl-[acp] + Acyl-carrier protein + CO2 (R07762, EC 2.3.1.41). Catalysed by 3-oxoacyl-[acyl-carrier-protein] synthase I: CBP36_02915.
  3-Oxostearoyl-[acp] <=> (3R)-3-Hydroxyoctadecanoyl-[acyl-carrier protein]. 3-Oxostearoyl-[acp] + NADPH + H+ <=> (3R)-3-Hydroxyoctadecanoyl-[acyl-carrier protein] + NADP+ (R07763, EC 1.1.1.100). Catalysed by 3-oxoacyl-[acyl-carrier protein] reductase: fabG, CBP36_16760.
  Long-chain fatty acid => Long-chain acyl-CoA. ATP + Long-chain fatty acid + CoA <=> AMP + Diphosphate + Long-chain acyl-CoA (R00390, EC 6.2.1.3). Catalysed by long-chain-fatty-acid---CoA ligase: CBP36_02490, CBP36_09385, CBP36_18010.

This pathway is Fatty acid biosynthesis - Acidovorax carolinensis P4.
KEGG pathway acip00061
Class: Metabolism > Lipid metabolism

## Modules complete in this genome
  beta-Oxidation, acyl-CoA synthesis (M00086)
  Fatty acid biosynthesis, elongation (M00083)
